Polyamine metabolism in an organism or community that the file does not name
Subsystem of H. lacustris strain nies (asaldivar93/haematococcus_lacustris), a genome-scale metabolic model of an organism or community that the file does not name. It holds 4 reactions and 4 genes.
The model file names no subsystems; reactions are grouped by the subsystem or pathway that their identifiers have in BiGG, VMH, KEGG or MetaCyc, so a group may be only a fragment of its pathway.

reaction | equation | compartment | EC | gene rule | PMID
ornithine decarboxylase, chloroplast | H+ + L-ornithine => putrescine + CO2 | chloroplast | 4.1.1.17, 4.1.1.19, 4.1.1.86 | KAJ9510311.1 | -
agmatine deiminase, mitochondria | agmatine + H+ + H2O => N-carbamoylputrescine + NH4(+) | mitochondrion | 3.5.3.12 | KAJ9514574.1 | -
N-carbamoylputrescine amidase | N-carbamoylputrescine + H+ + H2O => CO2 + NH4(+) + putrescine | mitochondrion | 3.5.1.53 | KAJ9524483.1 | -
putrescine:oxygen oxidoreductase | H2O + O2 + putrescine <=> 4-aminobutanal + H2O2 + NH4(+) | mitochondrion | 1.4.3.10, 1.4.3.21, 1.4.3.22, 1.4.3.6 | KAJ9529169.1 | -

Genes: KAJ9510311.1, KAJ9524483.1, KAJ9514574.1, KAJ9529169.1